A KEGG organism pathway
Organism: Hymenobacter sp. NBH84
Derived from the reference map by orthology, which does not show that the pathway is active here.
Only part of this genome's gene assignments is listed here.

## Reactions
* Pyruvate => (S)-2-Acetolactate. (S)-2-Acetolactate + CO2 <=> 2 Pyruvate (R00226, EC 2.2.1.6). Catalysed by acetolactate synthase I/III small subunit: ilvN (F1C16_10975).
* 2-Oxobutanoate => (S)-2-Aceto-2-hydroxybutanoate. Pyruvate + 2-Oxobutanoate <=> (S)-2-Aceto-2-hydroxybutanoate + CO2 (R08648, EC 2.2.1.6). Catalysed by acetolactate synthase I/III small subunit: ilvN.
* L-Threonine => 2-Oxobutanoate. L-Threonine <=> 2-Oxobutanoate + Ammonia (R00996, EC 4.3.1.19). Catalysed by threonine dehydratase: ilvA (F1C16_10960).

This pathway is Valine, leucine and isoleucine biosynthesis - Hymenobacter sp. NBH84.
KEGG pathway hyme00290
Class: Metabolism > Amino acid metabolism

## Modules complete in this genome
* Isoleucine biosynthesis, threonine => 2-oxobutanoate => isoleucine (M00570)
